bin21_SPAdes_re-assembly_contigs.fa_assembly.RAST.mdl (vicru93/Community-scale-metabolic-modelling-in-AD): Fatty acid biosynthesis
Organism: an organism or community that the file does not name
21 reactions and 6 genes.
The model file names no subsystems; reactions are grouped by the subsystem or pathway that their identifiers have in BiGG, VMH, KEGG or MetaCyc, so a group may be only a fragment of its pathway.

reaction | equation | compartment | EC | gene rule | PMID
(3R)-3-Hydroxypalmitoyl-[acyl-carrier-protein]:NADP+ oxidoreductase | NADP + R-3-hydroxypalmitoyl-acyl-carrierprotein- ⇌ NADPH + 3-oxohexadecanoyl-acp | cytosol | 2.3.1.85, 1.1.1.100, 2.3.1.86 | bin21_SPAdes_re-assembly_contigs.fa_assembly.RAST.CDS.18 and bin21_SPAdes_re-assembly_contigs.fa_assembly.RAST.CDS.18_mRNA | -
(3R)-3-Hydroxydodecanoyl-[acyl-carrier-protein]:NADP+ oxidoreductase | NADP + D-3-Hydroxydodecanoyl-[acp] ⇌ NADPH + 3-oxododecanoyl-acp | cytosol | 2.3.1.85, 1.1.1.100, 2.3.1.86 | bin21_SPAdes_re-assembly_contigs.fa_assembly.RAST.CDS.18 and bin21_SPAdes_re-assembly_contigs.fa_assembly.RAST.CDS.18_mRNA | -
(3R)-3-Hydroxydecanoyl-[acyl-carrier-protein]:NADP+ oxidoreductase | NADP + (R)-3-Hydroxydecanoyl-[acyl-carrier protein] ⇌ NADPH + H+ + 3-oxodecanoyl-acp | cytosol | 2.3.1.85, 1.1.1.100, 2.3.1.86 | bin21_SPAdes_re-assembly_contigs.fa_assembly.RAST.CDS.18 and bin21_SPAdes_re-assembly_contigs.fa_assembly.RAST.CDS.18_mRNA | -
(3R)-3-Hydroxyhexanoyl-[acyl-carrier-protein]:NADP+ oxidoreductase | NADP + D-3-Hydroxyhexanoyl-[acp] ⇌ NADPH + 3-Oxohexanoyl-[acp] | cytosol | 2.3.1.85, 1.1.1.100, 2.3.1.86 | bin21_SPAdes_re-assembly_contigs.fa_assembly.RAST.CDS.18 and bin21_SPAdes_re-assembly_contigs.fa_assembly.RAST.CDS.18_mRNA | -
(3R)-3-Hydroxybutanoyl-[acyl-carrier protein]:NADP+ oxidoreductase | NADP + (R)-3-Hydroxybutanoyl-[acyl-carrier protein] ⇌ NADPH + Acetoacetyl-ACP | cytosol | 2.3.1.85, 1.1.1.100, 2.3.1.86 | bin21_SPAdes_re-assembly_contigs.fa_assembly.RAST.CDS.18 and bin21_SPAdes_re-assembly_contigs.fa_assembly.RAST.CDS.18_mRNA | -
(3R)-3-Hydroxytetradecanoyl-[acyl-carrier-protein]:NADP+ oxidoreductase | NADP + HMA ⇌ NADPH + 3-oxotetradecanoyl-acp | cytosol | 2.3.1.85, 1.1.1.100, 2.3.1.86 | bin21_SPAdes_re-assembly_contigs.fa_assembly.RAST.CDS.18 and bin21_SPAdes_re-assembly_contigs.fa_assembly.RAST.CDS.18_mRNA | -
(3R)-3-Hydroxyoctanoyl-[acyl-carrier-protein]:NADP+ oxidoreductase | NADP + (R)-3-Hydroxyoctanoyl-[acyl-carrier protein] ⇌ NADPH + H+ + 3-oxooctanoyl-acp | cytosol | 2.3.1.85, 1.1.1.100, 2.3.1.86 | bin21_SPAdes_re-assembly_contigs.fa_assembly.RAST.CDS.18 and bin21_SPAdes_re-assembly_contigs.fa_assembly.RAST.CDS.18_mRNA | -
(3R)-3-Hydroxybutanoyl-[acyl-carrier-protein] hydro-lyase | D-3-Hydroxydodecanoyl-[acp] → H2O + (2E)-Dodecenoyl-[acp] | cytosol | 4.2.1.60, 4.2.1.58, 4.2.1.61, 2.3.1.86, 4.2.1.59, 2.3.1.85 | - | -
Dodecanoyl-[acyl-carrier protein]:malonyl-CoA C-acyltransferase(decarboxylating, oxoacyl- and enoyl-reducing) | (2E)-Dodecenoyl-[acp] + NADH + 2 H+ → NAD + Dodecanoyl-ACP | cytosol | 1.3.1.9, 2.3.1.86 | - | -
dodecanoyl-[acyl-carrier-protein]:malonyl-[acyl-carrier-protein] C-acyltransferase (decarboxylating) | Dodecanoyl-ACP + Malonyl-acyl-carrierprotein- → CO2 + 3-oxotetradecanoyl-acp + ACP | cytosol | 2.3.1.179, 2.3.1.86, 2.3.1.41, 2.3.1.85, 2.3.1.180 | bin21_SPAdes_re-assembly_contigs.fa_assembly.RAST.CDS.1948 and bin21_SPAdes_re-assembly_contigs.fa_assembly.RAST.CDS.1948_mRNA | -
Malonyl-CoA:[acyl-carrier-protein] S-malonyltransferase | H+ + Malonyl-CoA + ACP ⇌ CoA + Malonyl-acyl-carrierprotein- | cytosol | 2.3.1.39, 2.3.1.86, 2.3.1.85 | bin21_SPAdes_re-assembly_contigs.fa_assembly.RAST.CDS.64 and bin21_SPAdes_re-assembly_contigs.fa_assembly.RAST.CDS.64_mRNA | -
butyryl-[acyl-carrier protein]:malonyl-[acyl-carrier-protein] C-acyltransferase (decarboxylating) | Butyryl-ACP + Malonyl-acyl-carrierprotein- → CO2 + 3-Oxohexanoyl-[acp] + ACP | cytosol | 2.3.1.179, 2.3.1.86, 2.3.1.41, 2.3.1.85, 2.3.1.180 | bin21_SPAdes_re-assembly_contigs.fa_assembly.RAST.CDS.1948 and bin21_SPAdes_re-assembly_contigs.fa_assembly.RAST.CDS.1948_mRNA | -
acetyl-CoA:[acyl-carrier-protein] S-acetyltransferase | Acetyl-CoA + ACP ⇌ CoA + Acetyl-ACP | cytosol | 2.3.1.179, 2.3.1.180, 2.3.1.86, 2.3.1.85, 2.3.1.38 | bin21_SPAdes_re-assembly_contigs.fa_assembly.RAST.CDS.64 and bin21_SPAdes_re-assembly_contigs.fa_assembly.RAST.CDS.64_mRNA | -
Acyl-[acyl-carrier-protein]:malonyl-[acyl-carrier-protein] C-acyltransferase (decarboxylating) | Malonyl-acyl-carrierprotein- + Acetyl-ACP → CO2 + Acetoacetyl-ACP + ACP | cytosol | 2.3.1.179, 2.3.1.86, 2.3.1.41, 2.3.1.85, 2.3.1.180 | bin21_SPAdes_re-assembly_contigs.fa_assembly.RAST.CDS.1948 and bin21_SPAdes_re-assembly_contigs.fa_assembly.RAST.CDS.1948_mRNA | -
fatty acyl-ACP synthase (n-C8:0ACP), mitochondrial, lumped reaction | 6 NADPH + 6 H+ + 3 Malonyl-acyl-carrierprotein- + Acetyl-ACP → 3 H2O + 6 NADP + 3 CO2 + Octanoyl-ACP + 3 ACP | cytosol | - | - | -
Octanoyl-[acyl-carrier protein]:malonyl-[acyl-carrier-protein] C-acyltransferase (decarboxylating) | Octanoyl-ACP + Malonyl-acyl-carrierprotein- → CO2 + 3-oxodecanoyl-acp + ACP | cytosol | 2.3.1.179, 2.3.1.86, 2.3.1.41, 2.3.1.85, 2.3.1.180 | bin21_SPAdes_re-assembly_contigs.fa_assembly.RAST.CDS.1948 and bin21_SPAdes_re-assembly_contigs.fa_assembly.RAST.CDS.1948_mRNA | -
fatty-acyl-ACP synthase (n-C10:0ACP), mitochondrial | 2 NADPH + 2 H+ + Octanoyl-ACP + Malonyl-acyl-carrierprotein- → H2O + 2 NADP + CO2 + Decanoyl-ACP + ACP | cytosol | - | - | -
Decanoyl-[acyl-carrier protein]:malonyl-[acyl-carrier-protein] C-acyltransferase (decarboxylating) | Decanoyl-ACP + Malonyl-acyl-carrierprotein- → CO2 + 3-oxododecanoyl-acp + ACP | cytosol | 2.3.1.179, 2.3.1.86, 2.3.1.41, 2.3.1.85, 2.3.1.180 | bin21_SPAdes_re-assembly_contigs.fa_assembly.RAST.CDS.1948 and bin21_SPAdes_re-assembly_contigs.fa_assembly.RAST.CDS.1948_mRNA | -
hexanoyl-[acyl-carrier protein]:malonyl-[acyl-carrier-protein] C-acyltransferase (decarboxylating) | H+ + Hexanoyl-ACP + Malonyl-acyl-carrierprotein- → CO2 + 3-oxooctanoyl-acp + ACP | cytosol | 2.3.1.179, 2.3.1.86, 2.3.1.41, 2.3.1.85, 2.3.1.180 | bin21_SPAdes_re-assembly_contigs.fa_assembly.RAST.CDS.1948 and bin21_SPAdes_re-assembly_contigs.fa_assembly.RAST.CDS.1948_mRNA | -
FabH | Acetyl-CoA + Malonyl-acyl-carrierprotein- → CoA + CO2 + Acetoacetyl-ACP | cytosol | 2.3.1.180 | bin21_SPAdes_re-assembly_contigs.fa_assembly.RAST.CDS.1948 | -
Tetradecanoyl-[acyl-carrier protein]:malonyl-[acyl-carrier-protein] C-acyltransferase (decarboxylating) | Myristoyl-ACP + Malonyl-acyl-carrierprotein- → CO2 + 3-oxohexadecanoyl-acp + ACP | cytosol | 2.3.1.179, 2.3.1.86, 2.3.1.41, 2.3.1.85, 2.3.1.180 | bin21_SPAdes_re-assembly_contigs.fa_assembly.RAST.CDS.1948 and bin21_SPAdes_re-assembly_contigs.fa_assembly.RAST.CDS.1948_mRNA | -